One subsystem of GCA_003086385 (mjrimon/Sulfolobus-panGEM), a genome-scale metabolic model of an organism or community that the file does not name: 7 reactions and 3 genes.
The model file names no subsystems; reactions are grouped by the subsystem or pathway that their identifiers have in BiGG, VMH, KEGG or MetaCyc, so a group may be only a fragment of its pathway.

1. pyruvate:NAD+ 2-oxidoreductase (CoA-acetylating), EC 1.8.1.4, 1.6.4.3
   NAD + CoA + Pyruvate -> NADH + CO2 + Acetyl-CoA  (cytosol)
   Genes: gp_WP_011278818_1 or gp_PVU68268_1 or gp_WP_011277060_1
   KEGG R00209; MetaNetX MNXR102425

2. glycine synthase, EC 1.8.1.4, 1.6.4.3
   NAD + Glycine + Tetrahydrofolate -> NH3 + NADH + CO2 + 5-10-Methylenetetrahydrofolate  (cytosol)
   Genes: gp_WP_011277060_1
   KEGG R01221; MetaNetX MNXR100330

3. Dihydrolipoamide:NAD+ oxidoreductase, EC 1.8.1.4, 1.6.4.3
   NAD + Dihydrolipoamide <-> H+ + NADH + Lipoamide  (cytosol)
   Genes: gp_WP_011277060_1
   KEGG R01698; MetaNetX MNXR100066

4. 2-oxoadipate dehydrogenase complex, EC 1.8.1.4, 1.6.4.3
   H+ + NAD + CoA + 2-Oxoadipate -> NADH + CO2 + Glutaryl-CoA  (cytosol)
   Genes: gp_WP_011277060_1
   KEGG R01933; MetaNetX MNXR94818

5. dihydrolipoylprotein:NAD+ oxidoreductase, EC 1.8.1.4, 1.6.4.3
   NAD + Dihydrolipolprotein <-> H+ + NADH + Lipoylprotein  (cytosol)
   Genes: gp_WP_011277060_1
   KEGG R03815; MetaNetX MNXR100069

6. 2-Oxoglutarate dehydrogenase complex, EC 1.8.1.4, 1.6.4.3
   NAD + CoA + 2-Oxoglutarate -> NADH + CO2 + Succinyl-CoA  (cytosol)
   Genes: gp_WP_011277060_1
   KEGG R08549; MetaNetX MNXR95655

7. enzyme N6-(dihydrolipoyl)lysine:NAD+ oxidoreductase, EC 1.8.1.4, 1.6.4.3
   NAD + Dihydrolipoamide-E <-> H+ + NADH + Enzyme N6-(lipoyl)lysine  (cytosol)
   Genes: gp_WP_011277060_1

Subsystem: 2-oxoglutarate decarboxylation to succinyl-CoA